TgondiiRH (maureencarey/paradigm): Nitrogen metabolism
Organism: an organism or community that the file does not name
3 reactions.
The model file names no subsystems; reactions are grouped by the subsystem or pathway that their identifiers have in BiGG, VMH, KEGG or MetaCyc, so a group may be only a fragment of its pathway.

reaction | equation | compartment | EC | gene rule | PMID
Nitrite Reductase (Ubiquinole-8, periplasm) | 2 H+ [extracellular] + Nitrite [extracellular] + 3 Ubiquinol-8 [cytoplasm] → 2 H2O [extracellular] + Ammonium [extracellular] + 3 Ubiquinone-8 [cytoplasm] | several | - | - | -
Nitrite Reductase (NADPH) | 5 H+ + 3 NADPH + Nitrite → 2 H2O + 3 NADP+ + Ammonium | cytoplasm | 1.7.1.4 | - | -
Glycine cleavage system, cytosol | CO2 [cytoplasm] + 5,10-Methylenetetrahydrofolate [cytoplasm] + NADH [cytoplasm] + Ammonium [cytoplasm] → Glycine [cytosol] + NAD+ [cytoplasm] + 5,6,7,8-Tetrahydrofolate [cytoplasm] | several | 1.4.4.2, 2.1.2.10, 1.8.1.4 | - | -